# Glycerophospholipid metabolism - Thermaerobacter sp. PB12/4term
KEGG pathway thep00564
Organism: Thermaerobacter sp. PB12/4term (Prokaryotes > Bacteria > Clostridia > Thermaerobacter)
Derived from the reference map by orthology, which does not show that the pathway is active here.
Class: Metabolism > Lipid metabolism

[Reactions]
- Phosphatidate => CDP-diacylglycerol. CTP + Phosphatidate <=> Diphosphate + CDP-diacylglycerol (R01799, EC 2.7.7.41). Catalysed by phosphatidate cytidylyltransferase: DYI95_005015.
- 1,2-Diacyl-sn-glycerol => Phosphatidate. ATP + 1,2-Diacyl-sn-glycerol <=> ADP + Phosphatidate (R02240, EC 2.7.1.107). Catalysed by diacylglycerol kinase (ATP): DYI95_011870.
- sn-Glycero-3-phosphocholine => sn-Glycerol 3-phosphate + Choline. sn-Glycero-3-phosphocholine + H2O <=> Choline + sn-Glycerol 3-phosphate (R01030, EC 3.1.4.46). Catalysed by glycerophosphoryl diester phosphodiesterase: DYI95_009930, DYI95_006985.
- 1-Acyl-sn-glycerol 3-phosphate => Phosphatidate. Phosphatidate + CoA <=> 1-Acyl-sn-glycerol 3-phosphate + Acyl-CoA (R02241, EC 2.3.1.51). Catalysed by 1-acyl-sn-glycerol-3-phosphate acyltransferase: DYI95_005540.
- sn-Glycerol 1-phosphate => Heptaprenylglyceryl phosphate. sn-Glycerol 1-phosphate + all-trans-Heptaprenyl diphosphate <=> Heptaprenylglyceryl phosphate + Diphosphate (R12699, EC 2.5.1.-). Catalysed by heptaprenylglyceryl phosphate synthase: DYI95_001335.
- Heptaprenylglycerol => Diacetylheptaprenylglycerol. Heptaprenylglycerol + 2 Acetyl-CoA <=> Diacetylheptaprenylglycerol + 2 CoA (R12701, EC 2.3.1.-). Catalysed by heptaprenylglycerol acetyltransferase: DYI95_001185.
- sn-Glycerol 3-phosphate <=> Glycerone phosphate. sn-Glycerol 3-phosphate + FAD <=> Glycerone phosphate + FADH2 (R00848, EC 1.1.5.3). Catalysed by glycerol-3-phosphate dehydrogenase: DYI95_008105.
- sn-Glycerol 3-phosphate => 1-Acyl-sn-glycerol 3-phosphate. Acyl phosphate + sn-Glycerol 3-phosphate <=> 1-Acyl-sn-glycerol 3-phosphate + Orthophosphate (R12241, EC 2.3.1.275). Catalysed by acyl phosphate:glycerol-3-phosphate acyltransferase: DYI95_003880, plsY (DYI95_005515).
- sn-Glycero-3-phosphoethanolamine => Ethanolamine + sn-Glycerol 3-phosphate. sn-Glycero-3-phosphoethanolamine + H2O <=> Ethanolamine + sn-Glycerol 3-phosphate (R01470, EC 3.1.4.46). Catalysed by glycerophosphoryl diester phosphodiesterase: DYI95_009930, DYI95_006985.
